A KEGG organism pathway
Organism: Chryseobacterium sp. PCH239 (Prokaryotes > Bacteria > Bacteroidota > Chryseobacterium)
Derived from the reference map by orthology, which does not show that the pathway is active here.

Genes:
* htpG (KBP46_18640): (GenBank) molecular chaperone HtpG [K04079]
* KBP46_04165: Hsp20/alpha crystallin family protein [K13993]
* KBP46_06085: Hsp20/alpha crystallin family protein [K13993]

The pathway described above: Protein processing in endoplasmic reticulum - Chryseobacterium sp. PCH239
KEGG pathway chrh04141
Class: Genetic Information Processing > Folding, sorting and degradation
